L-methionine biosynthesis I in an organism or community that the file does not name
Subsystem of Coproplasma_stercorigallinarum_corn_gapFilled_adapted (ParkinsonLab/Chicken_microbiome), a genome-scale metabolic model of an organism or community that the file does not name. It holds 8 reactions and 2 genes.

reaction | equation | compartment | EC | gene rule | PMID
rxn00566_c0: L-Cysteine hydrogen-sulfide-lyase (deaminating; pyruvate-forming) | H2O + L-Cysteine → Pyruvate + H+ + NH3 + H2S | cytosol | 4.4.1.13, 4.4.1.6, 4.4.1.8 | k141_766_1118_1702 | -
rxn01735_c0: L-Cystine L-Cysteine-lyase (deaminating) | H2O + L-Cystine ⇌ Pyruvate + NH3 + Thiocysteine | cytosol | 4.4.1.13, 4.4.1.6, 4.4.1.8 | k141_766_1118_1702 | -
rxn00950_c0: Cystathionine L-homocysteine-lyase (deaminating) | H2O + Cystathionine → Pyruvate + NH3 + Homocysteine | cytosol | 4.4.1.13, 4.4.1.6, 4.4.1.8 | k141_766_1118_1702 | -
rxn01304_c0: Succinyl-CoA:L-homoserine O-succinyltransferase | L-Homoserine + Succinyl-CoA → CoA + O-Succinyl-L-homoserine | cytosol | 2.3.1.46 | k141_84_56_961 | -
rxn03379_c0: Selenocystathionine L-homocysteine-lyase (deaminating) | H2O + Selenocystathionine → Pyruvate + NH3 + Selenohomocysteine | cytosol | 4.4.1.13, 4.4.1.6, 4.4.1.8 | k141_766_1118_1702 | -
rxn06282_c0: S-Alkyl-L-cysteine alkylthiol-lyase (deaminating) | H+ + H2O + S-Alkyl-L-cysteine → Pyruvate + NH3 + Alkyl thiol | cytosol | 4.4.1.13, 4.4.1.6, 4.4.1.8 | k141_766_1118_1702 | -
rxn06404_c0: RS-CH2-CH(NH3+)COO- thiol-lyase (deaminating) | H+ + H2O + S-Aryl-L-cysteine → Pyruvate + NH3 + RSH | cytosol | 4.4.1.13, 4.4.1.6, 4.4.1.8 | k141_766_1118_1702 | -
rxn15166_c0: L-cystathionine L-homocysteine-lyase (deaminating; pyruvate-forming) | H2O + (2R)-2-azaniumyl-4-{[(2R)-2-azaniumyl-2-carboxylatoethyl]sulfanyl}butanoate → Pyruvate + NH3 + Homocysteine | cytosol | 4.4.1.13, 4.4.1.6, 4.4.1.8 | k141_766_1118_1702 | -

Genes: k141_766_1118_1702, k141_84_56_961